Threonine and Lysine Metabolism in an organism or community that the file does not name
Subsystem of SRR9220335.asm1 (Gibbons-Lab/2021_microbiome_course_data), a genome-scale metabolic model of an organism or community that the file does not name. It holds 18 reactions and 31 genes.
The model file names no subsystems; reactions are grouped by the subsystem or pathway that their identifiers have in BiGG, VMH, KEGG or MetaCyc, so a group may be only a fragment of its pathway.

- Aminoacetone + H+ + NADH <-> 1-Aminopropan-2-ol + NAD+ in the cytosol. Aminopropanol dehydrogenase reversible (EC 1.1.1.75, 2.3.1.37), encoded by k141_122_84.
- L-Aspartate + ATP <-> 4-Phospho-L-aspartate + ADP in the cytosol. Aspartate kinase (EC 2.7.2.4), encoded by k141_117_38 or k141_122_74 or k141_99_116.
- L-Aspartate 4-semialdehyde + NADP+ + Phosphate <-> 4-Phospho-L-aspartate + H+ + NADPH in the cytosol. Aspartate-semialdehyde dehydrogenase (EC 1.2.1.11), encoded by k141_180_95 or k141_244_45.
- L-Allo-threonine + NADP+ <-> L-2-Amino-3-oxobutanoate + H+ + NADPH in the cytosol. L-allo-threonine dehydrogenase (EC 1.1.1.381), encoded by k141_8_2.
- L-Homoserine + NADP+ <-> L-Aspartate 4-semialdehyde + H+ + NADPH in the cytosol. Homoserine dehydrogenase (NADPH) (EC 1.1.1.3), encoded by k141_122_74 or k141_99_116.
- L-Aspartate 4-semialdehyde + Pyruvate -> 2,3-Dihydrodipicolinate + 2 H2O + H+ in the cytosol. Dihydrodipicolinate synthase, encoded by k141_109_33.
- 2,3-Dihydrodipicolinate + H+ + NADPH -> NADP+ + 2,3,4,5-Tetrahydrodipicolinate in the cytosol. Dihydrodipicolinate reductase (NADPH) (EC 1.3.1.26), encoded by k141_99_147.
- H2O + Succinyl-CoA + 2,3,4,5-Tetrahydrodipicolinate -> CoA + N-Succinyl-2-L-amino-6-oxoheptanedioate in the cytosol. Tetrahydrodipicolinate succinylase (EC 2.3.1.117), encoded by k141_325_30 or k141_66_34.
- 2-Oxoglutarate + N-Succinyl-LL-2,6-diaminoheptanedioate <-> L-Glutamate + N-Succinyl-2-L-amino-6-oxoheptanedioate in the cytosol. Succinyldiaminopimelate transaminase (EC 2.6.1.17), encoded by k141_116_158 or k141_169_213 or k141_180_23 or k141_185_58 or k141_51_14 or k141_67_24 or k141_89_2.
- ATP + L-Homoserine -> ADP + H+ + O-Phospho-L-homoserine in the cytosol. Homoserine kinase (EC 2.7.1.39), encoded by k141_99_117.
- H2O + O-Phospho-L-homoserine -> Phosphate + L-Threonine in the cytosol. Threonine synthase (EC 4.2.3.1), encoded by k141_99_118.
- L-Threonine -> Acetaldehyde + Glycine in the cytosol. Threonine aldolase (EC 4.1.2.48, 4.1.2.5), encoded by k141_315_103 or k141_316_48.
- H2O + L-Threonine O-3-phosphate -> Phosphate + L-Threonine in the periplasm. Phospho-L-threonine phosphatase (periplasmic) (EC 3.1.3), encoded by k141_117_8 or k141_327_17.
- H2O + N-Succinyl-LL-2,6-diaminoheptanedioate -> LL-2,6-Diaminoheptanedioate + Succinate in the cytosol. Succinyl-diaminopimelate desuccinylase (EC 3.5.1.18), encoded by k141_109_41 or k141_78_89.
- LL-2,6-Diaminoheptanedioate <-> Meso-2,6-Diaminoheptanedioate in the cytosol. Diaminopimelate epimerase (EC 5.1.1.7), encoded by k141_196_25.
- Meso-2,6-Diaminoheptanedioate + H+ -> CO2 + L-Lysine in the cytosol. Diaminopimelate decarboxylase (EC 4.1.1.20), encoded by k141_292_29.
- H+ + L-Lysine -> 1,5-Diaminopentane + CO2 in the cytosol. Lysine decarboxylase (EC 4.1.1.18), encoded by k141_242_4 or k141_325_51 or k141_64_13.
- L-Allo-threonine -> Acetaldehyde + Glycine in the cytosol. L-allo-Threonine Aldolase, encoded by k141_315_103 or k141_316_48.